genome-scale metabolic model for Pseudomonas aeruginosa PAO1 (medeirosfilho1/Integration-paeruginosa): Fatty acid degradation (part 7 of 17)
Organism: Pseudomonas aeruginosa PAO1
87 reactions and 54 genes.

(continued) or (PA1737 and PA2815 and PA3426 and PA3454) or (PA1737 and PA2815 and PA3454) and PA4330 or (PA1737 and PA2815 and PA3454) and PA5188 or (PA1737 and PA2841 and PA2940 and PA4435) or (PA1737 and PA2841 and PA2940 and PA4994) or (PA1737 and PA2841 and foaB [PA3013] and PA4435) or (PA1737 and PA2841 and foaB [PA3013] and PA4994) or (PA1737 and PA2841 and PA3454 and PA4435) or (PA1737 and PA2841 and PA3454 and PA4994) or PA1737 and (PA2940 and faoA [PA3014] and PA4435) or PA1737 and (PA2940 and faoA [PA3014] and PA4994) or (PA1737 and PA2940 and PA3426 and PA4435) or (PA1737 and PA2940 and PA3426 and PA4994) or (PA1737 and PA2940 and PA4330 and PA4435) or (PA1737 and PA2940 and PA4330 and PA4994) or (PA1737 and PA2940 and PA4435) and PA5188 or (PA1737 and PA2940 and PA4994) and PA5188 or PA1737 and (foaB [PA3013] and faoA [PA3014] and PA4435) or PA1737 and (foaB [PA3013] and faoA [PA3014] and PA4994) or (PA1737 and foaB [PA3013] and PA3426 and PA4435) or (PA1737 and foaB [PA3013] and PA3426 and PA4994) or (PA1737 and foaB [PA3013] and PA4330 and PA4435) or (PA1737 and foaB [PA3013] and PA4330 and PA4994) or (PA1737 and foaB [PA3013] and PA4435) and PA5188 or (PA1737 and foaB [PA3013] and PA4994) and PA5188 or PA1737 and (faoA [PA3014] and PA3454 and PA4435) or PA1737 and (faoA [PA3014] and PA3454 and PA4994) or (PA1737 and PA3426 and PA3454 and PA4435) or (PA1737 and PA3426 and PA3454 and PA4994) or (PA1737 and PA3454 and PA4330 and PA4435) or (PA1737 and PA3454 and PA4330 and PA4994) or (PA1737 and PA3454 and PA4435) and PA5188 or (PA1737 and PA3454 and PA4994) and PA5188 or PA1748 and (PA2550 and PA2940 and faoA [PA3014]) or (PA1748 and PA2550 and PA2940 and PA5188) or PA1748 and (PA2550 and foaB [PA3013] and faoA [PA3014]) or (PA1748 and PA2550 and foaB [PA3013] and PA5188) or PA1748 and (PA2550 and faoA [PA3014] and PA3454) or (PA1748 and PA2550 and PA3454 and PA5188) or PA1748 and (PA2815 and PA2940 and faoA [PA3014]) or (PA1748 and PA2815 and PA2940 and PA5188) or PA1748 and (PA2815 and foaB [PA3013] and faoA [PA3014]) or (PA1748 and PA2815 and foaB [PA3013] and PA5188) or PA1748 and (PA2815 and faoA [PA3014] and PA3454) or (PA1748 and PA2815 and PA3454 and PA5188) or PA1748 and (PA2940 and faoA [PA3014] and PA4435) or PA1748 and (PA2940 and faoA [PA3014] and PA4994) or (PA1748 and PA2940 and PA4435 and PA5188) or (PA1748 and PA2940 and PA4994 and PA5188) or PA1748 and (foaB [PA3013] and faoA [PA3014] and PA4435) or PA1748 and (foaB [PA3013] and faoA [PA3014] and PA4994) or (PA1748 and foaB [PA3013] and PA4435 and PA5188) or (PA1748 and foaB [PA3013] and PA4994 and PA5188) or PA1748 and (faoA [PA3014] and PA3454 and PA4435) or PA1748 and (faoA [PA3014] and PA3454 and PA4994) or (PA1748 and PA3454 and PA4435 and PA5188) or (PA1748 and PA3454 and PA4994 and PA5188) or PA1821 and (PA2550 and PA2940 and faoA [PA3014]) or (PA1821 and PA2550 and PA2940 and PA5188) or PA1821 and (PA2550 and foaB [PA3013] and faoA [PA3014]) or (PA1821 and PA2550 and foaB [PA3013] and PA5188) or PA1821 and (PA2550 and faoA [PA3014] and PA3454) or (PA1821 and PA2550 and PA3454 and PA5188) or PA1821 and (PA2815 and PA2940 and faoA [PA3014]) or (PA1821 and PA2815 and PA2940 and PA5188) or PA1821 and (PA2815 and foaB [PA3013] and faoA [PA3014]) or (PA1821 and PA2815 and foaB [PA3013] and PA5188) or PA1821 and (PA2815 and faoA [PA3014] and PA3454) or (PA1821 and PA2815 and PA3454 and PA5188) or PA1821 and (PA2940 and faoA [PA3014] and PA4435) or PA1821 and (PA2940 and faoA [PA3014] and PA4994) or (PA1821 and PA2940 and PA4435 and PA5188) or (PA1821 and PA2940 and PA4994 and PA5188) or PA1821 and (foaB [PA3013] and faoA [PA3014] and PA4435) or PA1821 and (foaB [PA3013] and faoA [PA3014] and PA4994) or (PA1821 and foaB [PA3013] and PA4435 and PA5188) or (PA1821 and foaB [PA3013] and PA4994 and PA5188) or PA1821 and (faoA [PA3014] and PA3454 and PA4435) or PA1821 and (faoA [PA3014] and PA3454 and PA4994) or (PA1821 and PA3454 and PA4435 and PA5188) or (PA1821 and PA3454 and PA4994 and PA5188) or (PA2550 and PA2767 and PA2940 and faoA [PA3014]) or (PA2550 and PA2767 and PA2940 and PA5188) or (PA2550 and PA2767 and foaB [PA3013] and faoA [PA3014]) or (PA2550 and PA2767 and foaB [PA3013] and PA5188) or (PA2550 and PA2767 and faoA [PA3014] and PA3454) or (PA2550 and PA2767 and PA3454 and PA5188) or (PA2550 and PA2841 and PA2940 and faoA [PA3014]) or (PA2550 and PA2841 and PA2940 and PA5188) or (PA2550 and PA2841 and foaB [PA3013] and faoA [PA3014]) or (PA2550 and PA2841 and foaB [PA3013] and PA5188) or (PA2550 and PA2841 and faoA [PA3014] and PA3454) or (PA2550 and PA2841 and PA3454 and PA5188) or (PA2550 and PA2940 and faoA [PA3014]) and PA3426 or (PA2550 and PA2940 and faoA [PA3014]) and PA4330 or (PA2550 and PA2940 and faoA [PA3014]) and PA5188 or (PA2550 and PA2940 and PA3426 and PA5188) or (PA2550 and PA2940 and PA4330 and PA5188) or (PA2550 and foaB [PA3013] and faoA [PA3014]) and PA3426 or (PA2550 and foaB [PA3013] and faoA [PA3014]) and PA4330 or (PA2550 and foaB [PA3013] and faoA [PA3014]) and PA5188 or (PA2550 and foaB [PA3013] and PA3426 and PA5188) or (PA2550 and foaB [PA3013] and PA4330 and PA5188) or (PA2550 and faoA [PA3014] and PA3426 and PA3454) or (PA2550 and faoA [PA3014] and PA3454) and PA4330 or (PA2550 and faoA [PA3014] and PA3454) and PA5188 or (PA2550 and PA3426 and PA3454 and PA5188) or (PA2550 and PA3454 and PA4330 and PA5188) or PA2767 and (PA2815 and PA2940 and faoA [PA3014]) or (PA2767 and PA2815 and PA2940 and PA5188) or PA2767 and (PA2815 and foaB [PA3013] and faoA [PA3014]) or (PA2767 and PA2815 and foaB [PA3013] and PA5188) or PA2767 and (PA2815 and faoA [PA3014] and PA3454) or (PA2767 and PA2815 and PA3454 and PA5188) or PA2767 and (PA2940 and faoA [PA3014] and PA4435) or PA2767 and (PA2940 and faoA [PA3014] and PA4994) or (PA2767 and PA2940 and PA4435 and PA5188) or (PA2767 and PA2940 and PA4994 and PA5188) or PA2767 and (foaB [PA3013] and faoA [PA3014] and PA4435) or PA2767 and (foaB [PA3013] and faoA [PA3014] and PA4994) or (PA2767 and foaB [PA3013] and PA4435 and PA5188) or (PA2767 and foaB [PA3013] and PA4994 and PA5188) or PA2767 and (faoA [PA3014] and PA3454 and PA4435) or PA2767 and (faoA [PA3014] and PA3454 and PA4994) or (PA2767 and PA3454 and PA4435 and PA5188) or (PA2767 and PA3454 and PA4994 and PA5188) or (PA2815 and PA2841 and PA2940 and faoA [PA3014]) or (PA2815 and PA2841 and PA2940 and PA5188) or (PA2815 and PA2841 and foaB [PA3013] and faoA [PA3014]) or (PA2815 and PA2841 and foaB [PA3013] and PA5188) or (PA2815 and PA2841 and faoA [PA3014] and PA3454) or (PA2815 and PA2841 and PA3454 and PA5188) or (PA2815 and PA2940 and faoA [PA3014]) and PA3426 or (PA2815 and PA2940 and faoA [PA3014]) and PA4330 or (PA2815 and PA2940 and faoA [PA3014]) and PA5188 or (PA2815 and PA2940 and PA3426 and PA5188) or (PA2815 and PA2940 and PA4330 and PA5188) or (PA2815 and foaB [PA3013] and faoA [PA3014]) and PA3426 or (PA2815 and foaB [PA3013] and faoA [PA3014]) and PA4330 or (PA2815 and foaB [PA3013] and faoA [PA3014]) and PA5188 or (PA2815 and foaB [PA3013] and PA3426 and PA5188) or (PA2815 and foaB [PA3013] and PA4330 and PA5188) or (PA2815 and faoA [PA3014] and PA3426 and PA3454) or (PA2815 and faoA [PA3014] and PA3454) and PA4330 or (PA2815 and faoA [PA3014] and PA3454) and PA5188 or (PA2815 and PA3426 and PA3454 and PA5188) or (PA2815 and PA3454 and PA4330 and PA5188) or PA2841 and (PA2940 and faoA [PA3014] and PA4435) or PA2841 and (PA2940 and faoA [PA3014] and PA4994) or (PA2841 and PA2940 and PA4435 and PA5188) or (PA2841 and PA2940 and PA4994 and PA5188) or PA2841 and (foaB [PA3013] and faoA [PA3014] and PA4435) or PA2841 and (foaB [PA3013] and faoA [PA3014] and PA4994) or (PA2841 and foaB [PA3013] and PA4435 and PA5188) or (PA2841 and foaB [PA3013] and PA4994 and PA5188) or PA2841 and (faoA [PA3014] and PA3454 and PA4435) or PA2841 and (faoA [PA3014] and PA3454 and PA4994) or (PA2841 and PA3454 and PA4435 and PA5188) or (PA2841 and PA3454 and PA4994 and PA5188) or (PA2940 and faoA [PA3014] and PA3426 and PA4435) or (PA2940 and faoA [PA3014] and PA3426 and PA4994) or (PA2940 and faoA [PA3014] and PA4330 and PA4435) or (PA2940 and faoA [PA3014] and PA4330 and PA4994) or (PA2940 and faoA [PA3014] and PA4435) and PA5188 or (PA2940 and faoA [PA3014] and PA4994) and PA5188 or (PA2940 and PA3426 and PA4435 and PA5188) or (PA2940 and PA3426 and PA4994 and PA5188) or (PA2940 and PA4330 and PA4435 and PA5188) or (PA2940 and PA4330 and PA4994 and PA5188) or (foaB [PA3013] and faoA [PA3014] and PA3426 and PA4435) or (foaB [PA3013] and faoA [PA3014] and PA3426 and PA4994) or (foaB [PA3013] and faoA [PA3014] and PA4330 and PA4435) or (foaB [PA3013] and faoA [PA3014] and PA4330 and PA4994) or (foaB [PA3013] and faoA [PA3014] and PA4435) and PA5188 or (foaB [PA3013] and faoA [PA3014] and PA4994) and PA5188 or (foaB [PA3013] and PA3426 and PA4435 and PA5188) or (foaB [PA3013] and PA3426 and PA4994 and PA5188) or (foaB [PA3013] and PA4330 and PA4435 and PA5188) or (foaB [PA3013] and PA4330 and PA4994 and PA5188) or (faoA [PA3014] and PA3426 and PA3454 and PA4435) or (faoA [PA3014] and PA3426 and PA3454 and PA4994) or (faoA [PA3014] and PA3454 and PA4330 and PA4435) or (faoA [PA3014] and PA3454 and PA4330 and PA4994) or (faoA [PA3014] and PA3454 and PA4435) and PA5188 or (faoA [PA3014] and PA3454 and PA4994) and PA5188 or (PA3426 and PA3454 and PA4435 and PA5188) or (PA3426 and PA3454 and PA4994 and PA5188) or (PA3454 and PA4330 and PA4435 and PA5188) or (PA3454 and PA4330 and PA4994 and PA5188)
   Note: PROTEIN_ASSOCIATION: (PA0879 or PA1187 or PA1535 or PA2550 or PA4435 or PA4994 or PA2815) and (PA0744 or PA0745 or PA1021 or PA1240 or PA1629 or PA1737 or PA1748 or PA1821 or PA2767 or PA2841 or FaoA or PA3426 or PA4330) and (PA1737 or FaoA or PA5188) and (PA2940 or FoaB or PA3454)
PROTEIN_CLASS: 2.3.1.16|1.1.1.35|4.2.1.17|1.3.8.7|1.3.99.-
SOURCE: Curation
DGR: null
DGR_ERROR: null
KEGG: null
METACYC: null
BIGG: null
IMO1056: null
KEGG_PATHWAY: null
METACYC_PATHWAY: null
MODELSEED_PATHWAY: null
REFERENCES: null